Reactions with no subsystem in Blautia torques ERR1204037
Subsystem of AGORA2 Blautia torques ERR1204037, a genome-scale metabolic model of Blautia torques ERR1204037, version 2.01. It holds 7 reactions and 7 genes.

1. ATP synthase (four protons for one ATP), EC 3.6.3.14
   ADP [cytosol] + 4 proton [extracellular space] + hydrogenphosphate [cytosol] -> ATP [cytosol] + Water [cytosol] + 3 proton [cytosol]
   Genes: unknown gene and ERR1204037.contigs.RAST.CDS.2079 and ERR1204037.contigs.RAST.CDS.2077 and ERR1204037.contigs.RAST.CDS.2076 and unknown gene and ERR1204037.contigs.RAST.CDS.2080 and unknown genes and ERR1204037.contigs.RAST.CDS.2078

2. cytochrome oxidase bd (ubiquinol-8: 2 protons), EC 1.10.3.14
   2 proton [cytosol] + 0.5 O2 [cytosol] + Ubiquinol-8 [cytosol] -> Water [cytosol] + 2 proton [extracellular space] + Ubiquinone-8 [cytosol]
   Genes: ERR1204037.contigs.RAST.CDS.178 and unknown genes

3. hydrogen:ferredoxin oxidoreductase, EC 1.12.7.2
   Reduced ferredoxin -> Oxidized ferredoxin + Hydrogen  (cytosol)

4. NADH dehydrogenase (menaquinone-8 & 0 protons), EC 1.6.5.3
   proton + Menaquinone 8 + Nicotinamide adenine dinucleotide - reduced -> Menaquinol 8 + Nicotinamide adenine dinucleotide  (cytosol)
   Genes: ERR1204037.contigs.RAST.CDS.1836

5. NADH dehydrogenase (ubiquinone-8 ), EC 1.6.5.3
   proton + Nicotinamide adenine dinucleotide - reduced + Ubiquinone-8 -> Nicotinamide adenine dinucleotide + Ubiquinol-8  (cytosol)
   Genes: ERR1204037.contigs.RAST.CDS.1836

6. NADH dehydrogenase (demethylmenaquinone-8 & 0 protons), EC 1.6.5.3
   2-Demethylmenaquinone 8 + proton + Nicotinamide adenine dinucleotide - reduced -> 2-Demethylmenaquinol 8 + Nicotinamide adenine dinucleotide  (cytosol)
   Genes: ERR1204037.contigs.RAST.CDS.1836

7. bio1
   0.0030965 10-Formyltetrahydrofolate + 0.0030965 2-Demethylmenaquinone 8 + 0.0030965 5-Methyltetrahydrofolate + 0.0030965 acyl carrier protein + 0.025011 Peptidoglycan polymer (n subunits) + 0.0030965 Adenosylcobalamin + 0.42793 L-alanine + 0.0030965 S-Adenosyl-L-methionine + 0.2467 L-arginine + 0.20083 L-asparagine + 0.20083 L-aspartate + 40.1102 ATP + 0.0030965 calcium(2+) + 0.0030965 Chloride + 0.010648 cardiolipin (tetraoctadecanoyl, n-C18:0) + 0.010648 cardiolipin (14-methyl-hexadecanoyl, anteiso-C17) + 0.010648 cardiolipin (15-methyl-hexadecanoyl, iso-C17) + 0.0030965 Coenzyme A + 0.0030965 Co2+ + 0.084104 CTP + 0.0030965 Cu2+ + 0.076147 L-cysteine + 0.018945 dATP + 0.013099 dCTP + 0.013099 dGTP + DNA replication + 0.018945 dTTP + 0.0030965 Flavin adenine dinucleotide oxidized + 0.0030965 Fe2+ + 0.0030965 Fe3+ + 0.21909 L-glutamine + 0.21909 L-glutamate + 0.50987 Glycine + 0.001806 glycerol teichoic acid (n=45), linked, unsubstituted + 0.001806 glycerol teichoic acid (n=45), linked, D-ala substituted + 0.001806 glycerol teichoic acid (n=45), linked, glucose substituted + 0.0030965 Reduced glutathione + 0.13541 GTP + 35.5403 Water + 0.079264 L-histidine + 0.2418 L-isoleucine + 0.0030965 potassium + 0.37539 L-leucine + 0.28544 L-lysine + 0.1278 L-methionine + 0.0030965 magnesium + 0.0030965 Mn2+ + 0.0030965 Menaquinone 8 + 0.0030965 Nicotinamide adenine dinucleotide + 0.0030965 Nicotinamide adenine dinucleotide phosphate + 0.010648 phosphatidylethanolamine (dioctadecanoyl, n-C18:0) + 0.010648 Phosphatidylethanolamine (14-methyl-hexadecanoyl, anteiso-C17) + 0.010648 Phosphatidylethanolamine (15-methyl-hexadecanoyl, iso-C17) + 0.010648 Phosphatidylglycerol (dioctadecanoyl, n-C18:0) + 0.010648 Phosphatidylglycerol (14-methyl-hexadecanoyl, anteiso-C17) + 0.010648 Phosphatidylglycerol (15-methyl-hexadecanoyl, iso-C17) + 0.15452 L-phenylalanine + 0.0030965 Protoheme + 0.18435 L-proline + Protein biosynthesis + 0.0030965 Putrescine + 0.0030965 Pyridoxal 5-phosphate + 0.0030965 Ubiquinone-8 + 0.0030965 Riboflavin + RNA transcription + 0.17946 L-serine + 0.0030965 Siroheme + 0.0030965 sulfate + 0.0030965 Spermidine + 0.001885 minor teichoic acid (acetylgalactosamine glucose phosphate, n=30) + 0.0030965 5,6,7,8-Tetrahydrofolate + 0.0030965 Thiamine diphosphate + 0.21107 L-threonine + 0.047202 L-tryptophan + 0.12068 L-tyrosine + 0.025011 Undecaprenyl diphosphate + 0.090832 UTP + 0.35223 L-valine + 0.0030965 Zinc -> 0.025011 Peptidoglycan polymer (n-1 subunits) + 40 ADP + 0.0030965 apoprotein + Produced biomass + 0.0030965 Cobinamide + 0.0030965 5,6-Dimethylbenzimidazole + 40 proton + 39.9969 hydrogenphosphate + 0.48461 Diphosphate  (cytosol)